One subsystem of Gut microbiome atlas model msp_1299, a genome-scale metabolic model of Faecalitalea sp. Marseille-P3755 (metagenomic species pangenome msp_1299): 7 reactions.
The model file names no subsystems; reactions are grouped by the subsystem or pathway that their identifiers have in BiGG, VMH, KEGG or MetaCyc, so a group may be only a fragment of its pathway.

- ATP + 4-Methyl-5--2-hydroxyethyl-thiazole -> ADP + 4-Methyl-5--2-phosphoethyl-thiazole in the cytosol. ATP:4-methyl-5-(2-hydroxyethyl)-thiazole 2-phosphotransferase (EC 2.7.1.50), no gene assigned.
- H+ + 4-Methyl-5--2-phosphoethyl-thiazole + 4-Amino-2-methyl-5-diphosphomethylpyrimidine <-> PPi + Thiamine phosphate in the cytosol. 2-Methyl-4-amino-5-hydroxymethylpyrimidine-diphosphate:4-methyl-5- (EC 2.5.1.3), no gene assigned.
- H2O + Thiamine phosphate -> Phosphate + H+ + Thiamin in the cytosol. thiamin phosphatase, extracellular (EC 3.1.3.-, 3.1.3.2), no gene assigned.
- ATP + Thiamin -> AMP + TPP in the cytosol. ATP:thiamin pyrophosphotransferase (EC 2.7.6.2), no gene assigned.
- H2O + TPP -> Phosphate + H+ + Thiamine phosphate in the cytosol. Thiamin diphosphate phosphohydrolase (EC 3.6.1.15), no gene assigned.
- ATP + 4-Amino-5-phosphomethyl-2-methylpyrimidine <-> ADP + 4-Amino-2-methyl-5-diphosphomethylpyrimidine in the cytosol. ATP:4-amino-2-methyl-5-phosphomethylpyrimidine phosphotransferase (EC 2.7.4.7), no gene assigned.
- L-Cysteine + C15811 <-> L-Alanine + C15812 in the cytosol. L-cysteine:[ThiI] sulfurtransferase (EC 2.8.1.7), no gene assigned.

Subsystem: Thiamine metabolism